A KEGG organism pathway
Organism: Pseudomonas sp. NC02 (Prokaryotes > Bacteria > other Gammaproteobacteria > Pseudomonas)
Genes are placed on KEGG's reference pathway by orthology. The organism may not use every step.
Only part of this genome's gene assignments is listed here.

## Reactions
* Nitrite => Ammonia. Ammonia + 3 NAD+ + 2 H2O <=> Nitrite + 3 NADH + 3 H+ (R00787, EC 1.7.1.4). Catalysed by nitrite reductase [NAD(P)H] small subunit: nirD (C0058_08330); nitrite reductase [NAD(P)H] large subunit: C0058_08335.

This pathway is Nitrogen cycle - Pseudomonas sp. NC02.
KEGG pathway psnc01310
Class: Pathway map

## Modules complete in this genome
* Assimilatory nitrate reduction, nitrate => ammonia (M00531)
